Pathway: Nucleotide metabolism - Agrobacterium radiobacter
KEGG pathway arai01232
Organism: Agrobacterium radiobacter (Prokaryotes > Bacteria > Alphaproteobacteria > Agrobacterium)
The steps and any description are KEGG's general ones. This genome's genes are matched to them by orthology.
Only part of this genome's gene assignments is listed here.
Class: Pathway map

## Pyrimidine deoxyribonucleotide biosynthesis, UDP => dTTP (module M00938, complete in this genome)
(1) UDP <=> dUDP. dUDP + Thioredoxin disulfide + H2O <=> Thioredoxin + UDP (R02018, EC 1.17.4.1). Catalysed by ribonucleoside-diphosphate reductase beta chain: nrdF (ACN9MK_12935).
(2) dUDP <=> dUTP. ATP + dUDP <=> ADP + dUTP (R02331, EC 2.7.4.6). Catalysed by nucleoside-diphosphate kinase: ndk (ACN9MK_04190).
(3) dUTP => dUMP. dUTP + H2O <=> dUMP + Diphosphate (R02100, EC 3.6.1.23). Catalysed by dUTP diphosphatase: dut (ACN9MK_14100).
(4) dUMP => dTMP. Reaction R02101 or R06613.
(5) dTMP => dTDP. ATP + dTMP <=> ADP + dTDP (R02094, EC 2.7.4.9). Catalysed by dTMP kinase: tmk (ACN9MK_05930).
(6) dTDP <=> dTTP. ATP + dTDP <=> ADP + dTTP (R02093, EC 2.7.4.6). Catalysed by nucleoside-diphosphate kinase: ndk.

## Adenine ribonucleotide biosynthesis, IMP => ADP,ATP (module M00049, complete in this genome)
(1) IMP => N6-(1,2-Dicarboxyethyl)-AMP. Reaction R01135.
(2) N6-(1,2-Dicarboxyethyl)-AMP => AMP. N6-(1,2-Dicarboxyethyl)-AMP <=> Fumarate + AMP (R01083, EC 4.3.2.2). Catalysed by adenylosuccinate lyase: purB (ACN9MK_07565).
(3) AMP <=> ADP. Reaction R00127 or R00333.
(4) ADP <=> ATP. ATP + NDP <=> ADP + Nucleoside triphosphate (R00331, EC 2.7.4.6). Catalysed by nucleoside-diphosphate kinase: ndk.

## Deoxyribonucleotide biosynthesis, ADP/GDP/CDP/UDP => dATP/dGTP/dCTP/dUTP (module M00053, partly present)
(1) ADP => dADP. dADP + Thioredoxin disulfide + H2O <=> Thioredoxin + ADP (R02017, EC 1.17.4.1). Catalysed by ribonucleoside-diphosphate reductase beta chain: nrdF.
(2) dADP <=> dATP. ATP + dADP <=> ADP + dATP (R01137, EC 2.7.4.6). Catalysed by nucleoside-diphosphate kinase: ndk.
(3) New starting compound: GDP => dGDP. dGDP + Thioredoxin disulfide + H2O <=> GDP + Thioredoxin (R02019, EC 1.17.4.1). Catalysed by ribonucleoside-diphosphate reductase beta chain: nrdF.
(4) dGDP <=> dGTP. ATP + dGDP <=> ADP + dGTP (R01857, EC 2.7.4.6). Catalysed by nucleoside-diphosphate kinase: ndk.
(5) New starting compound: CDP => dCDP. dCDP + Thioredoxin disulfide + H2O <=> Thioredoxin + CDP (R02024, EC 1.17.4.1). Catalysed by ribonucleoside-diphosphate reductase beta chain: nrdF.
(6) dCDP <=> dCTP. ATP + dCDP <=> ADP + dCTP (R02326, EC 2.7.4.6). Catalysed by nucleoside-diphosphate kinase: ndk.
(7) New starting compound: UDP <=> dUDP. Reaction R02018 (nrdF), as in step 1 of module M00938.
(8) dUDP <=> dUTP. Reaction R02331 (ndk), as in step 2 of module M00938.

## Pyrimidine ribonucleotide biosynthesis, UMP => UDP/UTP,CDP/CTP (module M00052, partly present)
(1) UMP <=> UDP. ATP + UMP <=> ADP + UDP (R00158, EC 2.7.4.22). Catalysed by uridylate kinase: pyrH (ACN9MK_05420).
(2) UDP <=> UTP. ATP + UDP <=> ADP + UTP (R00156, EC 2.7.4.6). Catalysed by nucleoside-diphosphate kinase: ndk.
(3) UTP => CTP. Reaction R00571 or R00573.
(4) CTP <=> CDP. ATP + CDP <=> ADP + CTP (R00570, EC 2.7.4.6). Catalysed by nucleoside-diphosphate kinase: ndk.

## Guanine ribonucleotide biosynthesis, IMP => GDP,GTP (module M00050, partly present)
(1) IMP => Xanthosine 5'-phosphate. Reaction R01130.
(2) Xanthosine 5'-phosphate => GMP. Reaction R01230 or R01231.
(3) GMP <=> GDP. ATP + GMP <=> ADP + GDP (R00332, EC 2.7.4.8). Catalysed by guanylate kinase: gmk (ACN9MK_04085).
(4) GDP <=> GTP. ATP + GDP <=> ADP + GTP (R00330, EC 2.7.4.6). Catalysed by nucleoside-diphosphate kinase: ndk.

## Guanine ribonucleotide degradation, GMP => Urate (module M00959, partly present)
(1) GMP => Guanosine. GMP + H2O <=> Guanosine + Orthophosphate (R01227, EC 3.1.3.5). Catalysed by 5'/3'-nucleotidase: surE (ACN9MK_06870).
(2) Guanosine <=> Guanine. Reaction R02147.
(3) Guanine => Xanthine. Guanine + H2O <=> Xanthine + Ammonia (R01676, EC 3.5.4.3). Catalysed by guanine deaminase: guaD (ACN9MK_09870).
(4) Xanthine => Urate. Reaction R02103 or R02107.

## Further reactions
  IMP => Inosine. IMP + H2O <=> Inosine + Orthophosphate (R01126, EC 3.1.3.5). Catalysed by 5'/3'-nucleotidase: surE.
  AMP => Adenosine. AMP + H2O <=> Adenosine + Orthophosphate (R00183, EC 3.1.3.5). Catalysed by 5'/3'-nucleotidase: surE.
  AMP => Adenine. AMP + H2O <=> Adenine + D-Ribose 5-phosphate (R00182, EC 3.2.2.4). Catalysed by AMP nucleosidase: amn (ACN9MK_03225).
  Adenine <=> AMP. AMP + Diphosphate <=> Adenine + 5-Phospho-alpha-D-ribose 1-diphosphate (R00190, EC 2.4.2.7). Catalysed by adenine phosphoribosyltransferase: ACN9MK_09460.
  Hypoxanthine => IMP. IMP + Diphosphate <=> Hypoxanthine + 5-Phospho-alpha-D-ribose 1-diphosphate (R01132, EC 2.4.2.8). Catalysed by hypoxanthine phosphoribosyltransferase: hpt (ACN9MK_20780).
  dGMP => Deoxyguanosine. dGMP + H2O <=> Deoxyguanosine + Orthophosphate (R01968, EC 3.1.3.5, 3.1.3.89). Catalysed by 5'/3'-nucleotidase: surE; 5'-nucleotidase: ACN9MK_03845.
  Guanine => GMP. GMP + Diphosphate <=> Guanine + 5-Phospho-alpha-D-ribose 1-diphosphate (R01229, EC 2.4.2.22, 2.4.2.8). Catalysed by hypoxanthine phosphoribosyltransferase: hpt; xanthine phosphoribosyltransferase: gpt (ACN9MK_07000).
  dGMP <=> dGDP. ATP + dGMP <=> ADP + dGDP (R02090, EC 2.7.4.8). Catalysed by guanylate kinase: gmk.
  Uracil => UMP. UMP + Diphosphate <=> Uracil + 5-Phospho-alpha-D-ribose 1-diphosphate (R00966, EC 2.4.2.9). Catalysed by uracil phosphoribosyltransferase: upp (ACN9MK_13235).
  UMP => Uridine. UMP + H2O <=> Uridine + Orthophosphate (R00963, EC 3.1.3.5). Catalysed by 5'/3'-nucleotidase: surE.
  CMP => Cytidine. CMP + H2O <=> Cytidine + Orthophosphate (R00511, EC 3.1.3.5). Catalysed by 5'/3'-nucleotidase: surE.
  CMP <=> CDP. ATP + CMP <=> ADP + CDP (R00512, EC 2.7.4.25). Catalysed by CMP/dCMP kinase: cmk (ACN9MK_17650).
  Cytidine => Uridine. Cytidine + H2O <=> Uridine + Ammonia (R01878, EC 3.5.4.5). Catalysed by cytidine deaminase: ACN9MK_13210.
  dUMP => dUDP. ATP + dUMP <=> ADP + dUDP (R02098, EC 2.7.4.9). Catalysed by dTMP kinase: tmk.
  dUMP => Deoxyuridine. dUMP + H2O <=> Deoxyuridine + Orthophosphate (R02102, EC 3.1.3.5, 3.1.3.89). Catalysed by 5'/3'-nucleotidase: surE; 5'-nucleotidase: ACN9MK_03845.
  dCMP => Deoxycytidine. dCMP + H2O <=> Deoxycytidine + Orthophosphate (R01664, EC 3.1.3.5, 3.1.3.89). Catalysed by 5'/3'-nucleotidase: surE; 5'-nucleotidase: ACN9MK_03845.
  dCMP <=> dCDP. ATP + dCMP <=> ADP + dCDP (R01665, EC 2.7.4.25). Catalysed by CMP/dCMP kinase: cmk.
  Deoxycytidine => Deoxyuridine. Deoxycytidine + H2O <=> Deoxyuridine + Ammonia (R02485, EC 3.5.4.5). Catalysed by cytidine deaminase: ACN9MK_13210.
  dTMP => Thymidine. dTMP + H2O <=> Thymidine + Orthophosphate (R01569, EC 3.1.3.5, 3.1.3.89). Catalysed by 5'/3'-nucleotidase: surE; 5'-nucleotidase: ACN9MK_03845.
  Thymidine <=> Thymine. Thymidine + Orthophosphate <=> Thymine + 2-Deoxy-D-ribose 1-phosphate (R01570, EC 2.4.2.4). Catalysed by thymidine phosphorylase: deoA (ACN9MK_13225).
  dTTP => dTMP. dTTP + H2O <=> dTMP + Diphosphate (R11323, EC 3.6.1.9). Catalysed by nucleoside triphosphate diphosphatase: mazG (ACN9MK_05650).
  Xanthine => Xanthosine 5'-phosphate. Xanthosine 5'-phosphate + Diphosphate <=> Xanthine + 5-Phospho-alpha-D-ribose 1-diphosphate (R02142, EC 2.4.2.22, 2.4.2.8). Catalysed by hypoxanthine phosphoribosyltransferase: hpt; xanthine phosphoribosyltransferase: gpt.
  Xanthosine 5'-phosphate => Xanthosine. Xanthosine 5'-phosphate + H2O <=> Xanthosine + Orthophosphate (R02719, EC 3.1.3.5). Catalysed by 5'/3'-nucleotidase: surE.
  ATP => AMP. ATP + H2O <=> AMP + Diphosphate (R00087, EC 3.6.1.9). Catalysed by nucleoside triphosphate diphosphatase: mazG.
  GTP => GMP. GTP + H2O <=> GMP + Diphosphate (R00426, EC 3.6.1.9). Catalysed by nucleoside triphosphate diphosphatase: mazG.
  UTP => UMP. UTP + H2O <=> UMP + Diphosphate (R00662, EC 3.6.1.9). Catalysed by nucleoside triphosphate diphosphatase: mazG.
  CTP => CMP. CTP + H2O <=> CMP + Diphosphate (R00515, EC 3.6.1.9). Catalysed by nucleoside triphosphate diphosphatase: mazG.
  XTP => Xanthosine 5'-phosphate. XTP + H2O <=> Xanthosine 5'-phosphate + Diphosphate (R02720, EC 3.6.1.66). Catalysed by XTP/dITP diphosphohydrolase: rdgB (ACN9MK_00015).
  dIDP <=> dITP. ATP + dIDP <=> ADP + dITP (R03530, EC 2.7.4.6). Catalysed by nucleoside-diphosphate kinase: ndk.
  dITP => 2'-Deoxyinosine 5'-phosphate. dITP + H2O <=> 2'-Deoxyinosine 5'-phosphate + Diphosphate (R03531, EC 3.6.1.66). Catalysed by XTP/dITP diphosphohydrolase: rdgB.
  2'-Deoxyinosine 5'-phosphate => Deoxyinosine. 2'-Deoxyinosine 5'-phosphate + H2O <=> Deoxyinosine + Orthophosphate (R12958, EC 3.1.3.5, 3.1.3.89). Catalysed by 5'/3'-nucleotidase: surE; 5'-nucleotidase: ACN9MK_03845.
  IDP <=> ITP. ATP + IDP <=> ADP + ITP (R00722, EC 2.7.4.6). Catalysed by nucleoside-diphosphate kinase: ndk.
  dAMP => Deoxyadenosine. dAMP + H2O <=> Deoxyadenosine + Orthophosphate (R02088, EC 3.1.3.5, 3.1.3.89). Catalysed by 5'/3'-nucleotidase: surE; 5'-nucleotidase: ACN9MK_03845.

## Modules complete in this genome
  Adenine ribonucleotide biosynthesis, IMP => ADP,ATP (M00049)
  Pyrimidine deoxyribonucleotide biosynthesis, UDP => dTTP (M00938)
